# Carotenoid biosynthesis - Plantactinospora sp. BC1
KEGG pathway plab00906
Organism: Plantactinospora sp. BC1 (Prokaryotes > Bacteria > Actinomycetota > Plantactinospora)
Genes are placed on KEGG's reference pathway by orthology. The organism may not use every step.
Class: Metabolism > Metabolism of terpenoids and polyketides

## Lycopene biosynthesis, geranylgeranyl-PP => lycopene (module M00097, complete in this genome)
1) Geranylgeranyl diphosphate => Prephytoene diphosphate. 2 Geranylgeranyl diphosphate <=> Diphosphate + Prephytoene diphosphate (R02065, EC 2.5.1.32). Catalysed by 15-cis-phytoene synthase: hpnD (C6361_04790), C6361_32170.
2) Prephytoene diphosphate => 15-cis-Phytoene. Prephytoene diphosphate <=> Diphosphate + 15-cis-Phytoene (R04218, EC 2.5.1.32). Catalysed by 15-cis-phytoene synthase: hpnD, C6361_32170.
3) 15-cis-Phytoene => 15,9'-dicis-Phytofluene. Reaction R09653. No gene is listed for this step.
4) 15,9'-dicis-Phytofluene => 9,15,9'-tricis-zeta-Carotene. Reaction R09654. No gene is listed for this step.
5) 9,15,9'-tricis-zeta-Carotene => 9,9'-dicis-zeta-Carotene. Reaction R09655. No gene is listed for this step.
6) 9,9'-dicis-zeta-Carotene => 7,9,9'-tricis-Neurosporene. Reaction R09656. No gene is listed for this step.
7) 7,9,9'-tricis-Neurosporene => 7,9,7',9'-tetracis-Lycopene. Reaction R09658. No gene is listed for this step.
8) 7,9,7',9'-tetracis-Lycopene => Lycopene. Reaction R07512. No gene is listed for this step.
9) From the product of step 2: 15-cis-Phytoene => all-trans-Phytofluene. 15-cis-Phytoene + Acceptor <=> all-trans-Phytofluene + Reduced acceptor (R09692, EC 1.3.99.28, 1.3.99.29, 1.3.99.31). Catalysed by phytoene desaturase: C6361_32175.
10) all-trans-Phytofluene => all-trans-zeta-Carotene. all-trans-Phytofluene + Acceptor <=> all-trans-zeta-Carotene + Reduced acceptor (R04787, EC 1.3.99.28, 1.3.99.29, 1.3.99.31). Catalysed by phytoene desaturase: C6361_32175.
11) all-trans-zeta-Carotene => all-trans-Neurosporene. all-trans-zeta-Carotene + Reduced acceptor + Oxygen <=> all-trans-Neurosporene + 2 H2O + Acceptor (R04798, EC 1.3.99.26, 1.3.99.28, 1.3.99.31). Catalysed by phytoene desaturase: C6361_32175.
12) all-trans-Neurosporene => Lycopene. all-trans-Neurosporene + Reduced acceptor + Oxygen <=> Lycopene + Acceptor + 2 H2O (R04800, EC 1.3.99.26, 1.3.99.31). Catalysed by phytoene desaturase: C6361_32175.

## Further reactions
Prephytoene diphosphate => 15-cis-Phytoene. Prephytoene diphosphate <=> all-trans-Phytoene + Diphosphate (R07270, EC 2.5.1.32). Catalysed by 15-cis-phytoene synthase: hpnD, C6361_32170.
gamma-Carotene => Chlorobactene. gamma-Carotene + 2 Acceptor <=> Chlorobactene + 2 Reduced acceptor (R07541, EC 1.3.99.39). Catalysed by carotenoid phi-ring synthase / carotenoid chi-ring synthase: C6361_10695.
beta-Carotene => beta-Isorenieratene. beta-Carotene + 2 Acceptor <=> beta-Isorenieratene + 2 Reduced acceptor (R07857, EC 1.3.99.39). Catalysed by carotenoid phi-ring synthase / carotenoid chi-ring synthase: C6361_10695.
beta-Isorenieratene => Isorenieratene. beta-Isorenieratene + 2 Acceptor <=> Isorenieratene + 2 Reduced acceptor (R07858, EC 1.3.99.39). Catalysed by carotenoid phi-ring synthase / carotenoid chi-ring synthase: C6361_10695.
Zeaxanthin => Zeaxanthin diglucoside. Zeaxanthin + 2 UDP-glucose <=> Zeaxanthin diglucoside + 2 UDP (R07574, EC 2.4.1.276). Catalysed by zeaxanthin glucosyltransferase: C6361_00395.

## Modules complete in this genome
Lycopene biosynthesis, geranylgeranyl-PP => lycopene (M00097)
